Cardiolipin Biosynthesis CL(a-13:0/a-21:0/i-21:0/a-21:0) (SMP0044885, PW045789)

Organism: Homo sapiens
Category: Disease

Summary:
Cardiolipin (CL) is an important component of the inner mitochondrial membrane where it constitutes about 20% of the total lipid composition. It is essential for the optimal function of numerous enzymes that are involved in mitochondrial energy metabolism. (Wikipedia) Cardiolipin biosynthesis occurs mainly in the mitochondria, but there also exists an alternative synthesis route for CDP-diacylglycerol that takes place in the endoplasmic reticulum. This second route may supplement this pathway. All membrane-localized enzymes are coloured dark green in the image. First, dihydroxyacetone phosphate (or glycerone phosphate) from glycolysis is used by the cytosolic enzyme glycerol-3-phosphate dehydrogenase [NAD(+)] to synthesize sn-glycerol 3-phosphate. Second, the mitochondrial outer membrane enzyme glycerol-3-phosphate acyltransferase esterifies an acyl-group to the sn-1 position of sn-glycerol 3-phosphate to form 1-acyl-sn-glycerol 3-phosphate (lysophosphatidic acid or LPA). Third, the enzyme 1-acyl-sn-glycerol-3-phosphate acyltransferase converts LPA into phosphatidic acid (PA or 1,2-diacyl-sn-glycerol 3-phosphate) by esterifying an acyl-group to the sn-2 position of the glycerol backbone. PA is then transferred to the inner mitochondrial membrane to continue cardiolipin synthesis. Fourth, magnesium-dependent phosphatidate cytidylyltransferase catalyzes the conversion of PA into CDP-diacylglycerol. Fifth, CDP-diacylglycerol--glycerol-3-phosphate 3-phosphatidyltransferase synthesizes phosphatidylglycerophosphate (PGP). Sixth, phosphatidylglycerophosphatase and protein-tyrosine phosphatase dephosphorylates PGP to form phosphatidylglycerol (PG). Last, cardiolipin synthase catalyzes the synthesis of cardiolipin by transferring a phosphatidyl group from a second CDP-diacylglycerol to PG. It requires a divalent metal cation cofactor. Newly synthesized cardiolipins undergo remodeling, a process carried out by the enzyme tafazzin. A mutated tafazzin gene disrupts this post-synthetic remodeling and causes Barth syndrome (BTHS), an X-linked human disease (PMID: 16973164). BTHS patients seem to lack acyl specificity and consequently, many potential cardiolipin species can exist (PMID: 16226238).

Reactions:
1. NADH + Dihydroxyacetone phosphate + Hydrogen Ion => NAD + Glycerol 3-phosphate; enzyme: Glycerol-3-phosphate dehydrogenase [NAD(+)], cytoplasmic (GPD1)
2. Anteisotridecanoyl-CoA + Glycerol 3-phosphate => Coenzyme A + LPA(a-13:0/0:0); enzyme: Glycerol-3-phosphate acyltransferase 1, mitochondrial (GPAM)
3. Anteisoheneicosanoyl-CoA + LPA(a-13:0/0:0) => Coenzyme A + PA(a-13:0/a-21:0); enzyme: 1-acyl-sn-glycerol-3-phosphate acyltransferase epsilon (AGPAT5)
4. Cytidine triphosphate + PA(a-13:0/a-21:0) => CDP-DG(a-13:0/a-21:0) + Pyrophosphate; enzyme: Phosphatidate cytidylyltransferase 2 (CDS2); EC 2.7.7.41
5. CDP-DG(a-13:0/a-21:0) + Glycerol 3-phosphate => Cytidine monophosphate + PGP(a-13:0/a-21:0); enzyme: CDP-diacylglycerol--glycerol-3-phosphate 3-phosphatidyltransferase, mitochondrial (PGS1); EC 2.7.8.5
6. PGP(a-13:0/a-21:0) + Water => PG(a-13:0/a-21:0) + Phosphate; enzyme: Phosphatidylglycerophosphatase and protein-tyrosine phosphatase 1 (PTPMT1)
7. CDP-DG(i-21:0/a-21:0) + PG(a-13:0/a-21:0) => Cytidine monophosphate + CL(a-13:0/a-21:0/i-21:0/a-21:0); enzyme: Cardiolipin synthase (CRLS1)

Linked pathways:
Glycolysis via Dihydroxyacetone phosphate

Proteins:
Phosphatidate cytidylyltransferase 2 (CDS2, O95674); Cardiolipin synthase (CRLS1, Q9UJA2); CDP-diacylglycerol--glycerol-3-phosphate 3-phosphatidyltransferase, mitochondrial (PGS1, Q32NB8); Glycerol-3-phosphate acyltransferase 1, mitochondrial (GPAM, Q9HCL2); Glycerol-3-phosphate dehydrogenase [NAD(+)], cytoplasmic (GPD1, P21695); Phosphatidylglycerophosphatase and protein-tyrosine phosphatase 1 (PTPMT1, Q8WUK0); 1-acyl-sn-glycerol-3-phosphate acyltransferase epsilon (AGPAT5, Q9NUQ2)

Metabolites:
Anteisoheneicosanoyl-CoA; Anteisotridecanoyl-CoA; CDP-DG(a-13:0/a-21:0); CDP-DG(i-21:0/a-21:0); CL(a-13:0/a-21:0/i-21:0/a-21:0); Coenzyme A; Cytidine monophosphate; Cytidine triphosphate; Dihydroxyacetone phosphate; Glycerol 3-phosphate; Hydrogen Ion; LPA(a-13:0/0:0); NAD; NADH; PA(a-13:0/a-21:0); PG(a-13:0/a-21:0); PGP(a-13:0/a-21:0); Phosphate; Pyrophosphate; Water

References:
PMID 16678169, PMID 21173190, PMID 22409430, PMID 18238778, PMID 16460752, PMID 24549054, PMID 7772607, PMID 14702039, PMID 17974005